Pathway: Terpenoid backbone biosynthesis - Sulfitobacter sp. S190
KEGG pathway susq00900
Organism: Sulfitobacter sp. S190 (Prokaryotes > Bacteria > Alphaproteobacteria > Sulfitobacter)
The steps and any description are KEGG's general ones. This genome's genes are matched to them by orthology.
Only part of this genome's gene assignments is listed here.
Class: Metabolism > Metabolism of terpenoids and polyketides

C5 isoprenoid biosynthesis, non-mevalonate pathway (module M00096, complete in this genome)
Step 1: D-Glyceraldehyde 3-phosphate + Pyruvate <=> 1-Deoxy-D-xylulose 5-phosphate. Pyruvate + D-Glyceraldehyde 3-phosphate <=> 1-Deoxy-D-xylulose 5-phosphate + CO2 (R05636, EC 2.2.1.7). Catalysed by 1-deoxy-D-xylulose-5-phosphate synthase: dxs (K3756_00815), dxs (K3756_17600).
Step 2: 1-Deoxy-D-xylulose 5-phosphate => 2-C-Methyl-D-erythritol 4-phosphate. 2-C-Methyl-D-erythritol 4-phosphate + NADP+ <=> 1-Deoxy-D-xylulose 5-phosphate + NADPH + H+ (R05688, EC 1.1.1.267). Catalysed by 1-deoxy-D-xylulose-5-phosphate reductoisomerase: dxr (K3756_09090).
Step 3: 2-C-Methyl-D-erythritol 4-phosphate => 4-(Cytidine 5'-diphospho)-2-C-methyl-D-erythritol. 2-C-Methyl-D-erythritol 4-phosphate + CTP <=> 4-(Cytidine 5'-diphospho)-2-C-methyl-D-erythritol + Diphosphate (R05633, EC 2.7.7.60). Catalysed by 2-C-methyl-D-erythritol 4-phosphate cytidylyltransferase / 2-C-methyl-D-erythritol 2,4-cyclodiphosphate synthase: K3756_08860.
Step 4: 4-(Cytidine 5'-diphospho)-2-C-methyl-D-erythritol => 2-Phospho-4-(cytidine 5'-diphospho)-2-C-methyl-D-erythritol. 4-(Cytidine 5'-diphospho)-2-C-methyl-D-erythritol + ATP <=> 2-Phospho-4-(cytidine 5'-diphospho)-2-C-methyl-D-erythritol + ADP (R05634, EC 2.7.1.148). Catalysed by 4-diphosphocytidyl-2-C-methyl-D-erythritol kinase: K3756_03635.
Step 5: 2-Phospho-4-(cytidine 5'-diphospho)-2-C-methyl-D-erythritol => 2-C-Methyl-D-erythritol 2,4-cyclodiphosphate. 2-Phospho-4-(cytidine 5'-diphospho)-2-C-methyl-D-erythritol <=> 2-C-Methyl-D-erythritol 2,4-cyclodiphosphate + CMP (R05637, EC 4.6.1.12). Catalysed by 2-C-methyl-D-erythritol 4-phosphate cytidylyltransferase / 2-C-methyl-D-erythritol 2,4-cyclodiphosphate synthase: K3756_08860.
Step 6: 2-C-Methyl-D-erythritol 2,4-cyclodiphosphate => 1-Hydroxy-2-methyl-2-butenyl 4-diphosphate. 2-C-Methyl-D-erythritol 2,4-cyclodiphosphate + 2 Reduced ferredoxin <=> 1-Hydroxy-2-methyl-2-butenyl 4-diphosphate + H2O + 2 Oxidized ferredoxin (R08689, EC 1.17.7.1). Catalysed by (E)-4-hydroxy-3-methylbut-2-enyl-diphosphate synthase: ispG (K3756_11795). Alternatively: 1-Hydroxy-2-methyl-2-butenyl 4-diphosphate + H2O + Oxidized flavodoxin <=> 2-C-Methyl-D-erythritol 2,4-cyclodiphosphate + Reduced flavodoxin (R10859, EC 1.17.7.3). Catalysed by (E)-4-hydroxy-3-methylbut-2-enyl-diphosphate synthase: ispG.
Step 7: 1-Hydroxy-2-methyl-2-butenyl 4-diphosphate => Isopentenyl diphosphate. 1-Hydroxy-2-methyl-2-butenyl 4-diphosphate + 2 Reduced ferredoxin + 2 H+ <=> Isopentenyl diphosphate + 2 Oxidized ferredoxin + H2O (R05884, EC 1.17.7.4). Catalysed by 4-hydroxy-3-methylbut-2-en-1-yl diphosphate reductase: ispH (K3756_02530).
Step 8: Isopentenyl diphosphate <=> Dimethylallyl diphosphate (R01123, EC 5.3.3.2). Catalysed by isopentenyl-diphosphate Delta-isomerase: idi (K3756_17595).

C10-C20 isoprenoid biosynthesis, bacteria (module M00364, complete in this genome)
Step 1: Dimethylallyl diphosphate + Isopentenyl diphosphate => Geranyl diphosphate. Dimethylallyl diphosphate + Isopentenyl diphosphate <=> Diphosphate + Geranyl diphosphate (R01658, EC 2.5.1.1). Catalysed by farnesyl diphosphate synthase: K3756_00820; geranylgeranyl diphosphate synthase, type II: K3756_17665.
Step 2: Geranyl diphosphate + Isopentenyl diphosphate => trans,trans-Farnesyl diphosphate. Geranyl diphosphate + Isopentenyl diphosphate <=> Diphosphate + trans,trans-Farnesyl diphosphate (R02003, EC 2.5.1.10). Catalysed by farnesyl diphosphate synthase: K3756_00820; geranylgeranyl diphosphate synthase, type II: K3756_17665.
Step 3: trans,trans-Farnesyl diphosphate + Isopentenyl diphosphate => Geranylgeranyl diphosphate. trans,trans-Farnesyl diphosphate + Isopentenyl diphosphate <=> Diphosphate + Geranylgeranyl diphosphate (R02061, EC 2.5.1.29). Catalysed by geranylgeranyl diphosphate synthase, type II: K3756_17665.

Further reactions
  Acetyl-CoA <=> Acetoacetyl-CoA. 2 Acetyl-CoA <=> CoA + Acetoacetyl-CoA (R00238, EC 2.3.1.9). Catalysed by acetyl-CoA C-acetyltransferase: K3756_02105, K3756_03675, K3756_04200, K3756_16400, K3756_17460.
  1-Hydroxy-2-methyl-2-butenyl 4-diphosphate => Dimethylallyl diphosphate. Dimethylallyl diphosphate + 2 Oxidized ferredoxin + H2O <=> 1-Hydroxy-2-methyl-2-butenyl 4-diphosphate + 2 Reduced ferredoxin + 2 H+ (R08210, EC 1.17.7.4). Catalysed by 4-hydroxy-3-methylbut-2-en-1-yl diphosphate reductase: ispH.
  trans,trans-Farnesyl diphosphate => di-trans,poly-cis-Undecaprenyl diphosphate. trans,trans-Farnesyl diphosphate + 8 Isopentenyl diphosphate <=> di-trans,poly-cis-Undecaprenyl diphosphate + 8 Diphosphate (R06447, EC 2.5.1.31). Catalysed by undecaprenyl diphosphate synthase: uppS (K3756_09100).
  trans,trans-Farnesyl diphosphate => all-trans-Octaprenyl diphosphate. trans,trans-Farnesyl diphosphate + 5 Isopentenyl diphosphate <=> all-trans-Octaprenyl diphosphate + 5 Diphosphate (R09248, EC 2.5.1.90). Catalysed by octaprenyl-diphosphate synthase: K3756_03640.
  Geranylgeranyl diphosphate => Phytyl diphosphate. Geranylgeranyl diphosphate + 3 H+ + 3 NADPH <=> Phytyl diphosphate + 3 NADP+ (R02063, EC 1.3.1.83). Catalysed by geranylgeranyl diphosphate/geranylgeranyl-bacteriochlorophyllide a reductase: K3756_17590.

Modules complete in this genome
  C10-C20 isoprenoid biosynthesis, bacteria (M00364)
  C5 isoprenoid biosynthesis, non-mevalonate pathway (M00096)
